# Cardiolipin Biosynthesis CL(20:2(11Z,14Z)/16:1(9Z)/22:5(7Z,10Z,13Z,16Z,19Z)/18:0) (PW237916)

Organism: Homo sapiens
Category: Metabolic

## Reactions among these elements
1. Dihydroxyacetone phosphate + NADH => Glycerol 3-phosphate + NAD; enzyme: Glycerol-3-phosphate dehydrogenase [NAD(+)], cytoplasmic (GPD1)
2. Eicosadienoyl-CoA + Glycerol 3-phosphate => Coenzyme A + LysoPA(20:2(11Z,14Z)/0:0); enzyme: Glycerol-3-phosphate acyltransferase (GPAM)

## Proteins
Glycerol-3-phosphate dehydrogenase [NAD(+)], cytoplasmic (GPD1, P21695); 1-Acyl-sn-glycerol-3-phosphate acyltransferase epsilon (AGPAT5, Q9NUQ2); Phosphatidate cytidylyltransferase 2 (CDS2, O95674); CDP-diacylglycerol--glycerol-3-phosphate 3-phosphatidyltransferase, mitochondrial (PGS1, Q32NB8); Phosphatidylglycerophosphatase and protein-tyrosine phosphatase 1 (PTPMT1, Q8WUK0); Cardiolipin synthase (CRLS1, Q9UJA2); Glycerol-3-phosphate acyltransferase

## Genes in the diagram
GPAM

## Metabolites
CDP-DG(22:5(7Z,10Z,13Z,16Z,19Z)/18:0); Coenzyme A; Cytidine monophosphate; Cytidine triphosphate; Dihydroxyacetone phosphate; Eicosadienoyl-CoA; Glycerol 3-phosphate; Hydrogen Ion; LysoPA(20:2(11Z,14Z)/0:0); NAD; NADH; PA(20:2(11Z,14Z)/16:1(9Z)); Palmitoleyl-CoA; PG(16:0/16:0); Phosphate; Pyrophosphate; Water

## Description
Cardiolipin (CL) is an important component of the inner mitochondrial membrane where it constitutes about 20% of the total lipid composition. It is essential for the optimal function of numerous enzymes that are involved in mitochondrial energy metabolism (Wikipedia). Cardiolipin biosynthesis occurs mainly in the mitochondria, but there also exists an alternative synthesis route for CDP-diacylglycerol that takes place in the endoplasmic reticulum. This second route may supplement this pathway. All membrane-localized enzymes are coloured dark green in the image. First, dihydroxyacetone phosphate (or glycerone phosphate) from glycolysis is used by the cytosolic enzyme glycerol-3-phosphate dehydrogenase [NAD(+)] to synthesize sn-glycerol 3-phosphate. Second, the mitochondrial outer membrane enzyme glycerol-3-phosphate acyltransferase esterifies an acyl-group to the sn-1 position of sn-glycerol 3-phosphate to form 1-acyl-sn-glycerol 3-phosphate (lysophosphatidic acid or LPA). Third, the enzyme 1-acyl-sn-glycerol-3-phosphate acyltransferase converts LPA into phosphatidic acid (PA or 1,2-diacyl-sn-glycerol 3-phosphate) by esterifying an acyl-group to the sn-2 position of the glycerol backbone. PA is then transferred to the inner mitochondrial membrane to continue cardiolipin synthesis. Fourth, magnesium-dependent phosphatidate cytidylyltransferase catalyzes the conversion of PA into CDP-diacylglycerol. Fifth, CDP-diacylglycerol--glycerol-3-phosphate 3-phosphatidyltransferase synthesizes phosphatidylglycerophosphate (PGP). Sixth, phosphatidylglycerophosphatase and protein-tyrosine phosphatase dephosphorylates PGP to form phosphatidylglycerol (PG). Last, cardiolipin synthase catalyzes the synthesis of cardiolipin by transferring a phosphatidyl group from a second CDP-diacylglycerol to PG. It requires a divalent metal cation cofactor.

## References
PMID 16678169, PMID 21173190, PMID 22409430, PMID 16460752